AGORA2 Parabacteroides distasonis CL03T12C09: Glycerophospholipid metabolism (part 2 of 2)
Organism: Parabacteroides distasonis CL03T12C09
165 reactions and 50 genes.
Reactions are grouped by the subsystem they have in other AGORA2 strains.

- 1-tetradecanoyl-sn-glycerol 3-phosphate + Myristoyl-ACP (n-C14:0ACP) => acyl carrier protein + 1,2-ditetradecanoyl-sn-glycerol 3-phosphate in the cytoplasm. 1-tetradecanoyl-sn-glycerol 3-phosphate O-acyltransferase (n-C14:0) (EC 2.3.1.51), encoded by HMPREF1075_RS00595 or FQN59_RS04205 [WP_005854069.1]. MetaNetX MNXR81582.
- 1-tetradec-7-enoyl-sn-glycerol 3-phosphate + cis-tetradec-7-enoyl-[acyl-carrier protein] (n-C14:1) => acyl carrier protein + 1,2-ditetradec-7-enoyl-sn-glycerol 3-phosphate in the cytoplasm. 1-tetradec-7-enoyl-sn-glycerol 3-phosphate O-acyltransferase (n-C14:1) (EC 2.3.1.51), encoded by HMPREF1075_RS00595 or FQN59_RS04205 [WP_005854069.1]. MetaNetX MNXR68313.
- CTP + H+ + 1,2-ditetradec-7-enoyl-sn-glycerol 3-phosphate => CDP-1,2-ditetradec-7-enoylglycerol + Diphosphate in the cytoplasm. CDP-diacylglycerol synthetase (n-C14:1) (EC 2.7.7.41), encoded by WP_005854890.1 or HMPREF1075_RS02805. MetaNetX MNXR68649.
- CDP-1,2-ditetradec-7-enoylglycerol + L-serine => CMP + H+ + phosphatidylserine (ditetradec-7-enoyl, n-C14:1) in the cytoplasm. Phosphatidylserine syntase (n-C14:1) (EC 2.7.8.8), encoded by WP_005861239.1 or HMPREF1075_RS18910. MetaNetX MNXR69814.
- H+ + phosphatidylserine (ditetradec-7-enoyl, n-C14:1) => CO2 + phosphatidylethanolamine (ditetradec-7-enoyl, n-C14:1) in the cytoplasm. Phosphatidylserine decarboxylase (n-C14:1) (EC 4.1.1.65), encoded by HMPREF1075_RS18905. MetaNetX MNXR94266.
- 1-hexadecanoyl-sn-glycerol 3-phosphate + Palmitoyl-ACP (n-C16:0ACP) => acyl carrier protein + 1,2-dihexadecanoyl-sn-glycerol 3-phosphate in the cytoplasm. 1-hexadecanoyl-sn-glycerol 3-phosphate O-acyltransferase (n-C16:0) (EC 2.3.1.51), encoded by FQN59_RS04205 [WP_005854069.1] or HMPREF1075_RS00595. MetaNetX MNXR81583.
- 1-hexadec-9-enoyl-sn-glycerol 3-phosphate + cis-hexadec-9-enoyl-[acyl-carrier protein] (n-C16:1) => acyl carrier protein + 1,2-dihexadec-9-enoyl-sn-glycerol 3-phosphate in the cytoplasm. 1-hexadec-7-enoyl-sn-glycerol 3-phosphate O-acyltransferase (n-C16:1) (EC 2.3.1.51), encoded by FQN59_RS04205 [WP_005854069.1] or HMPREF1075_RS00595. MetaNetX MNXR81585.
- CTP + H+ + 1,2-dihexadec-9-enoyl-sn-glycerol 3-phosphate => CDP-1,2-dihexadec-9-enoylglycerol + Diphosphate in the cytoplasm. CDP-diacylglycerol synthetase (n-C16:1) (EC 2.7.7.41), encoded by HMPREF1075_RS02805 or WP_005854890.1. MetaNetX MNXR68652.
- CDP-1,2-dihexadec-9-enoylglycerol + L-serine => CMP + H+ + phosphatidylserine (dihexadec-9-enoyl, n-C16:1) in the cytoplasm. Phosphatidylserine syntase (n-C16:1) (EC 2.7.8.8), encoded by HMPREF1075_RS18910 or WP_005861239.1. MetaNetX MNXR69816.
- H+ + phosphatidylserine (dihexadec-9-enoyl, n-C16:1) => CO2 + phosphatidylethanolamine (dihexadec-9enoyl, n-C16:1) in the cytoplasm. Phosphatidylserine decarboxylase (n-C16:1) (EC 4.1.1.65), encoded by HMPREF1075_RS18905. MetaNetX MNXR84036.
- 1-octadec-11-enoyl-sn-glycerol 3-phosphate + cis-octadec-11-enoyl-[acyl-carrier protein] (n-C18:1) => acyl carrier protein + 1,2-dioctadec-11-enoyl-sn-glycerol 3-phosphate in the cytoplasm. 1-octadec-7-enoyl-sn-glycerol 3-phosphate O-acyltransferase (n-C18:1) (EC 2.3.1.51), encoded by HMPREF1075_RS00595 or FQN59_RS04205 [WP_005854069.1]. MetaNetX MNXR81588.
- CTP + H+ + 1,2-dioctadec-11-enoyl-sn-glycerol 3-phosphate => CDP-1,2-dioctadec-11-enoylglycerol + Diphosphate in the cytoplasm. CDP-diacylglycerol synthetase (n-C18:1) (EC 2.7.7.41), encoded by WP_005854890.1 or HMPREF1075_RS02805. MetaNetX MNXR68654.
- CDP-1,2-dioctadec-11-enoylglycerol + L-serine => CMP + H+ + phosphatidylserine (dioctadec-11-enoyl, n-C18:1) in the cytoplasm. Phosphatidylserine syntase (n-C18:1) (EC 2.7.8.8), encoded by HMPREF1075_RS18910 or WP_005861239.1. MetaNetX MNXR69818.
- H+ + phosphatidylserine (dioctadec-11-enoyl, n-C18:1) => CO2 + phosphatidylethanolamine (dioctadec-11-enoyl, n-C18:1) in the cytoplasm. Phosphatidylserine decarboxylase (n-C18:1) (EC 4.1.1.65), encoded by HMPREF1075_RS18905. MetaNetX MNXR69807.
- ATP + CoA + Pimelate => AMP + Pimeloyl-CoA + Diphosphate in the cytoplasm. 6-carboxyhexanoate-CoA ligase (EC 6.2.1.14), no gene assigned. MetaNetX MNXR1141.
- 1,2-Diacyl-sn-glycerol (didodecanoyl, n-C12:0) + ATP => ADP + H+ + 1,2-didodecanoyl-sn-glycerol 3-phosphate in the cytoplasm. diacylglycerol kinase (n-C12:0) (EC 2.7.1.107), encoded by WP_005858889.1. MetaNetX MNXR94179.
- 1,2-Diacyl-sn-glycerol (ditetradecanoyl, n-C14:0) + ATP => ADP + H+ + 1,2-ditetradecanoyl-sn-glycerol 3-phosphate in the cytoplasm. diacylglycerol kinase (n-C14:0) (EC 2.7.1.107), encoded by WP_005858889.1. MetaNetX MNXR94180.
- 1,2-Diacyl-sn-glycerol (ditetradec-7-enoyl, n-C14:1) + ATP => ADP + H+ + 1,2-ditetradec-7-enoyl-sn-glycerol 3-phosphate in the cytoplasm. diacylglycerol kinase (n-C14:1) (EC 2.7.1.107), encoded by WP_005858889.1. MetaNetX MNXR94181.
- 1,2-Diacyl-sn-glycerol (dihexadecanoyl, n-C16:0) + ATP => ADP + H+ + 1,2-dihexadecanoyl-sn-glycerol 3-phosphate in the cytoplasm. diacylglycerol kinase (n-C16:0) (EC 2.7.1.107), encoded by WP_005858889.1. MetaNetX MNXR82117.
- 1,2-Diacyl-sn-glycerol (dihexadec-9-enoyl, n-C16:1) + ATP => ADP + H+ + 1,2-dihexadec-9-enoyl-sn-glycerol 3-phosphate in the cytoplasm. diacylglycerol kinase (n-C16:1) (EC 2.7.1.107), encoded by WP_005858889.1. MetaNetX MNXR94182.
- 1,2-Diacyl-sn-glycerol (dioctadecanoyl, n-C18:0) + ATP => ADP + H+ + 1,2-dioctadecanoyl-sn-glycerol 3-phosphate in the cytoplasm. diacylglycerol kinase (n-C18:0) (EC 2.7.1.107), encoded by WP_005858889.1. MetaNetX MNXR94183.
- 1,2-Diacyl-sn-glycerol (dioctadec-11-enoyl, n-C18:1) + ATP => ADP + H+ + 1,2-dioctadec-11-enoyl-sn-glycerol 3-phosphate in the cytoplasm. diacylglycerol kinase (n-C18:1) (EC 2.7.1.107), encoded by WP_005858889.1. MetaNetX MNXR94184.
- (2-Aminoethyl)phosphonate + CTP + H+ => CMP-2-aminoethylphosphonate + Diphosphate in the cytoplasm. Ethanolamine-Phosphate Cytidylyltransferase (EC 2.7.7.14), encoded by HMPREF1075_RS19590.
- 2-Acyl-Sn-Glycero-3-Phosphocholine + H2O => R total + sn-Glycero-3-phosphocholine + H+ in the cytoplasm. 2-Acyl-sn-glycero-3-phosphocholine acylhydrolase, encoded by WP_005860484.1.
- 2 H2O + Phosphatidylcholine <=> R total 2 position + R total + sn-Glycero-3-phosphocholine + 2 H+ in the cytoplasm. 2-Lysophosphatidylcholine acylhydrolase, encoded by WP_005860484.1.
- 2-Acyl-sn-glycero-3-phosphoethanolamine + H2O <=> R total + sn-Glycero-3-phosphoethanolamine in the cytoplasm. L-2-Lysophosphatidylethanolamine aldehydohydrolase, encoded by WP_005860484.1.
- sn-Glycero-3-phosphoethanolamine + H2O => Ethanolamine + Glycerol 3-phosphate + H+ in the cytoplasm. Glycerophosphodiester phosphodiesterase (Glycerophosphoethanolamine) (EC 3.1.4.46), encoded by HMPREF1075_RS04115 or WP_005858452.1 or WP_008780879.1 or HMPREF1075_RS11755. MetaNetX MNXR2803.
- sn-Glycero-3-phosphocholine + H2O => Choline + Glycerol 3-phosphate + H+ in the cytoplasm. Glycerophosphodiester Phosphodiesterase (Glycerophosphocholine) (EC 3.1.4.2, 3.1.4.46), encoded by HMPREF1075_RS11755 or WP_005858452.1 or HMPREF1075_RS04115 or WP_008780879.1. Rhea 16064; KEGG R01030; MetaNetX MNXR100410.
- Choline + NADP+ <=> betaine aldehyde + H+ + NADPH in the cytoplasm. Choline dehydrogenase (NADP), encoded by WP_005857849.1.
- cholesterol + Phosphatidylcholine => lysophosphatidylcholine + cholesterol ester in the cytoplasm. Phosphatidylcholine:Sterol O-Acyltransferase (EC 2.3.1.43), encoded by WP_005854770.1 or HMPREF1075_RS17040 or HMPREF1075_RS02500 or HMPREF1075_RS02695. Rhea 21207; KEGG R02114.
- H2O + lysophosphatidylcholine => R total + sn-Glycero-3-phosphocholine + H+ in the cytoplasm. Lysophospholipase, encoded by WP_005860484.1. MetaNetX MNXR101122.
- 2-Acyl-Sn-Glycero-3-Phosphocholine <=> lysophosphatidylcholine in the cytoplasm. Lysolecithin 2,3-acylmutase, encoded by WP_005858149.1 or HMPREF1075_RS11105.
- 1,2-Dianteisoheptadecanoyl-sn-glycerol + ATP => ADP + H+ + 1,2-dianteisoheptadecanoyl-sn-glycerol 3-phosphate (14-methyl-hexadecanoyl, anteiso-C17) in the cytoplasm. anteisoheptadecanoyl-Diacylglycerol kinase (EC 2.7.1.107), encoded by WP_005858889.1. MetaNetX MNXR28711.
- 1,2-Dianteisopentadecanoyl-sn-glycerol + ATP => ADP + H+ + 1,2-dianteisopentadecanoyl-sn-glycerol 3-phosphate (12-methyl-tetradecanoyl, anteiso-C15) in the cytoplasm. anteisopentadecanoyl-Diacylglycerol kinase (EC 2.7.1.107), encoded by WP_005858889.1. MetaNetX MNXR28714.
- 1,2-Diisoheptadecanoyl-sn-glycerol + ATP => ADP + H+ + 1,2-diisoheptadecanoyl-sn-glycerol 3-phosphate (15-methyl-hexadecanoyl, iso-C17) in the cytoplasm. isoheptadecanoyl-Diacylglycerol kinase (EC 2.7.1.107), encoded by WP_005858889.1. MetaNetX MNXR28710.
- 1,2-Diisohexadecanoyl-sn-glycerol + ATP => ADP + H+ + 1,2-diisohexadecanoyl-sn-glycerol 3-phosphate (14-methyl-pentadecanoyl, iso-C16) in the cytoplasm. isohexadecanoyl-Diacylglycerol kinase (EC 2.7.1.107), encoded by WP_005858889.1. MetaNetX MNXR28715.
- 1,2-Diisopentadecanoyl-sn-glycerol + ATP => ADP + H+ + 1,2-diisopentadecanoyl-sn-glycerol 3-phosphate (13-methyl-tetradecanoyl, iso-C15) in the cytoplasm. isopentadecanoyl-Diacylglycerol kinase (EC 2.7.1.107), encoded by WP_005858889.1. MetaNetX MNXR28713.
- 1,2-Diisotetradecanoyl-sn-glycerol + ATP => ADP + H+ + 1,2-diisotetradecanoyl-sn-glycerol 3-phosphate (12-methyl-tridecanoyl, iso-C14) in the cytoplasm. isotetradecanoyl-Diacylglycerol kinase (EC 2.7.1.107), encoded by WP_005858889.1. MetaNetX MNXR28712.
- 1-acyl-sn-glycerol 3-phosphate(2-) + H2O => laurate + Glycerol 3-phosphate + H+ in the cytoplasm. Lysophospholipase L1 (2-acylglycerophosphotidate, n-C12:0) (EC 3.1.1.5), encoded by HMPREF1075_RS00605 or WP_036629102.1 or WP_005854073.1. MetaNetX MNXR3269.
- 1-tetradecanoyl-sn-glycerol 3-phosphate + H2O => Glycerol 3-phosphate + H+ + tetradecanoate (n-C14:0) in the cytoplasm. Lysophospholipase L1 (2-acylglycerophosphotidate, n-C14:0) (EC 3.1.1.5), encoded by WP_005854073.1 or WP_036629102.1 or HMPREF1075_RS00605. MetaNetX MNXR3270.
- 1-tetradec-7-enoyl-sn-glycerol 3-phosphate + H2O => Glycerol 3-phosphate + H+ + tetradecenoate (n-C14:1) in the cytoplasm. Lysophospholipase L1 (2-acylglycerophosphotidate, n-C14:1) (EC 3.1.1.5), encoded by WP_005854073.1 or HMPREF1075_RS00605 or WP_036629102.1. MetaNetX MNXR69333.
- 1-hexadecanoyl-sn-glycerol 3-phosphate + H2O => Glycerol 3-phosphate + H+ + Hexadecanoate (n-C16:0) in the cytoplasm. Lysophospholipase L1 (2-acylglycerophosphotidate, n-C16:0) (EC 3.1.1.5), encoded by WP_036629102.1 or HMPREF1075_RS00605 or WP_005854073.1. MetaNetX MNXR69334.
- 1-hexadec-9-enoyl-sn-glycerol 3-phosphate + H2O => Glycerol 3-phosphate + H+ + Hexadecenoate (n-C16:1) in the cytoplasm. Lysophospholipase L1 (2-acylglycerophosphotidate, n-C16:1) (EC 3.1.1.5), encoded by WP_036629102.1 or HMPREF1075_RS00605 or WP_005854073.1. MetaNetX MNXR80380.
- 1-octadec-11-enoyl-sn-glycerol 3-phosphate + H2O => Glycerol 3-phosphate + H+ + octadecenoate (n-C18:1) in the cytoplasm. Lysophospholipase L1 (2-acylglycerophosphotidate, n-C18:1) (EC 3.1.1.5), encoded by HMPREF1075_RS00605 or WP_036629102.1 or WP_005854073.1. MetaNetX MNXR69337.
- 1-Acyl-sn-glycero-3-phosphoethanolamine (n-C12:0) + H2O => laurate + sn-Glycero-3-phosphoethanolamine + H+ in the cytoplasm. Lysophospholipase L1 (2-acylglycerophosphoethanolamine, n-C12:0) (EC 3.1.1.5), encoded by WP_005854073.1 or WP_036629102.1 or HMPREF1075_RS00605. MetaNetX MNXR94194.
- 1-Acyl-sn-glycero-3-phosphoethanolamine (n-C14:0) + H2O => sn-Glycero-3-phosphoethanolamine + H+ + tetradecanoate (n-C14:0) in the cytoplasm. Lysophospholipase L1 (2-acylglycerophosphoethanolamine, n-C14:0) (EC 3.1.1.5), encoded by HMPREF1075_RS00605 or WP_036629102.1 or WP_005854073.1. MetaNetX MNXR3277.
- 1-Acyl-sn-glycero-3-phosphoethanolamine (n-C14:1) + H2O => sn-Glycero-3-phosphoethanolamine + H+ + tetradecenoate (n-C14:1) in the cytoplasm. Lysophospholipase L1 (2-acylglycerophosphoethanolamine, n-C14:1) (EC 3.1.1.5), encoded by HMPREF1075_RS00605 or WP_036629102.1 or WP_005854073.1. MetaNetX MNXR94195.
- 1-Acyl-sn-glycero-3-phosphoethanolamine (n-C16:0) + H2O => sn-Glycero-3-phosphoethanolamine + H+ + Hexadecanoate (n-C16:0) in the cytoplasm. Lysophospholipase L1 (2-acylglycerophosphoethanolamine, n-C16:0) (EC 3.1.1.5), encoded by WP_005854073.1 or HMPREF1075_RS00605 or WP_036629102.1. MetaNetX MNXR3279.
- 1-Acyl-sn-glycero-3-phosphoethanolamine (n-C16:1) + H2O => sn-Glycero-3-phosphoethanolamine + H+ + Hexadecenoate (n-C16:1) in the cytoplasm. Lysophospholipase L1 (2-acylglycerophosphoethanolamine, n-C16:1) (EC 3.1.1.5), encoded by HMPREF1075_RS00605 or WP_036629102.1 or WP_005854073.1. MetaNetX MNXR94196.
- 1-Acyl-sn-glycero-3-phosphoethanolamine (n-C18:0) + H2O => sn-Glycero-3-phosphoethanolamine + H+ + octadecanoate (n-C18:0) in the cytoplasm. Lysophospholipase L1 (2-acylglycerophosphoethanolamine, n-C18:0) (EC 3.1.1.5), encoded by WP_036629102.1 or HMPREF1075_RS00605 or WP_005854073.1. MetaNetX MNXR80382.
- 1-Acyl-sn-glycero-3-phosphoethanolamine (n-C18:1) + H2O => sn-Glycero-3-phosphoethanolamine + H+ + octadecenoate (n-C18:1) in the cytoplasm. Lysophospholipase L1 (2-acylglycerophosphoethanolamine, n-C18:1) (EC 3.1.1.5), encoded by HMPREF1075_RS00605 or WP_036629102.1 or WP_005854073.1. MetaNetX MNXR80383.
- 1-Acyl-sn-glycero-3-phosphoglycerol (n-C12:0) + H2O => laurate + Glycerophosphoglycerol + H+ in the cytoplasm. Lysophospholipase L1 (2-acylglycerophosphoglycerol, n-C12:0) (EC 3.1.1.5), encoded by WP_005854073.1 or WP_036629102.1 or HMPREF1075_RS00605. MetaNetX MNXR94197.
- Glycerophosphoglycerol + H2O => Glycerol 3-phosphate + Glycerol + H+ in the cytoplasm. Glycerophosphodiester phosphodiesterase (Glycerophosphoglycerol) (EC 3.1.4.46), encoded by HMPREF1075_RS04115 or WP_005858452.1 or WP_008780879.1 or HMPREF1075_RS11755. MetaNetX MNXR69183.
- 1-Acyl-sn-glycero-3-phosphoglycerol (n-C14:0) + H2O => Glycerophosphoglycerol + H+ + tetradecanoate (n-C14:0) in the cytoplasm. Lysophospholipase L1 (2-acylglycerophosphoglycerol, n-C14:0) (EC 3.1.1.5), encoded by WP_005854073.1 or HMPREF1075_RS00605 or WP_036629102.1. MetaNetX MNXR94198.
- 1-Acyl-sn-glycero-3-phosphoglycerol (n-C14:1) + H2O => Glycerophosphoglycerol + H+ + tetradecenoate (n-C14:1) in the cytoplasm. Lysophospholipase L1 (2-acylglycerophosphoglycerol, n-C14:1) (EC 3.1.1.5), encoded by WP_005854073.1 or WP_036629102.1 or HMPREF1075_RS00605. MetaNetX MNXR94199.
- 1-Acyl-sn-glycero-3-phosphoglycerol (n-C16:0) + H2O => Glycerophosphoglycerol + H+ + Hexadecanoate (n-C16:0) in the cytoplasm. Lysophospholipase L1 (2-acylglycerophosphoglycerol, n-C16:0) (EC 3.1.1.5), encoded by WP_036629102.1 or HMPREF1075_RS00605 or WP_005854073.1. MetaNetX MNXR94200.
- 1-Acyl-sn-glycero-3-phosphoglycerol (n-C16:1) + H2O => Glycerophosphoglycerol + H+ + Hexadecenoate (n-C16:1) in the cytoplasm. Lysophospholipase L1 (2-acylglycerophosphoglycerol, n-C16:1) (EC 3.1.1.5), encoded by HMPREF1075_RS00605 or WP_036629102.1 or WP_005854073.1. MetaNetX MNXR94201.
- 1-Acyl-sn-glycero-3-phosphoglycerol (n-C18:0) + H2O => Glycerophosphoglycerol + H+ + octadecanoate (n-C18:0) in the cytoplasm. Lysophospholipase L1 (2-acylglycerophosphoglycerol, n-C18:0) (EC 3.1.1.5), encoded by WP_036629102.1 or HMPREF1075_RS00605 or WP_005854073.1. MetaNetX MNXR94202.
- 1-Acyl-sn-glycero-3-phosphoglycerol (n-C18:1) + H2O => Glycerophosphoglycerol + H+ + octadecenoate (n-C18:1) in the cytoplasm. Lysophospholipase L1 (2-acylglycerophosphoglycerol, n-C18:1) (EC 3.1.1.5), encoded by WP_005854073.1 or WP_036629102.1 or HMPREF1075_RS00605. MetaNetX MNXR69346.
- 2-dodecanoyl-sn-glycerol 3-phosphate + H2O => laurate + Glycerol 3-phosphate + 2 H+ in the cytoplasm. Lysophospholipase L2 (2-acylglycerophosphotidate, n-C12:0) (EC 3.1.1.5), encoded by WP_005854073.1 or HMPREF1075_RS00605 or WP_036629102.1. MetaNetX MNXR69347.
- 2-tetradecanoyl-sn-glycerol 3-phosphate + H2O => Glycerol 3-phosphate + 2 H+ + tetradecanoate (n-C14:0) in the cytoplasm. Lysophospholipase L2 (2-acylglycerophosphotidate, n-C14:0) (EC 3.1.1.5), encoded by HMPREF1075_RS00605 or WP_036629102.1 or WP_005854073.1. MetaNetX MNXR69348.
- 2-tetradec-7-enoyl-sn-glycerol 3-phosphate + H2O => Glycerol 3-phosphate + 2 H+ + tetradecenoate (n-C14:1) in the cytoplasm. Lysophospholipase L2 (2-acylglycerophosphotidate, n-C14:1) (EC 3.1.1.5), encoded by WP_005854073.1 or HMPREF1075_RS00605 or WP_036629102.1. MetaNetX MNXR69349.
- 2-hexadecanoyl-sn-glycerol 3-phosphate + H2O => Glycerol 3-phosphate + 2 H+ + Hexadecanoate (n-C16:0) in the cytoplasm. Lysophospholipase L2 (2-acylglycerophosphotidate, n-C16:0) (EC 3.1.1.5), encoded by WP_036629102.1 or HMPREF1075_RS00605 or WP_005854073.1. MetaNetX MNXR83224.
- 2-hexadec-9-enoyl-sn-glycerol 3-phosphate + H2O => Glycerol 3-phosphate + 2 H+ + Hexadecenoate (n-C16:1) in the cytoplasm. Lysophospholipase L2 (2-acylglycerophosphotidate, n-C16:1) (EC 3.1.1.5), encoded by WP_005854073.1 or HMPREF1075_RS00605 or WP_036629102.1. MetaNetX MNXR80385.
- 2-octadecanoyl-sn-glycerol 3-phosphate + H2O => Glycerol 3-phosphate + 2 H+ + octadecanoate (n-C18:0) in the cytoplasm. Lysophospholipase L2 (2-acylglycerophosphotidate, n-C18:0) (EC 3.1.1.5), encoded by HMPREF1075_RS00605 or WP_036629102.1 or WP_005854073.1. MetaNetX MNXR83225.
- 2-octadec-11-enoyl-sn-glycerol 3-phosphate + H2O => Glycerol 3-phosphate + 2 H+ + octadecenoate (n-C18:1) in the cytoplasm. Lysophospholipase L2 (2-acylglycerophosphotidate, n-C18:1) (EC 3.1.1.5), encoded by WP_036629102.1 or HMPREF1075_RS00605 or WP_005854073.1. MetaNetX MNXR69352.
- 2-Acyl-sn-glycero-3-phosphoethanolamine (n-C12:0) + H2O => laurate + sn-Glycero-3-phosphoethanolamine + H+ in the cytoplasm. Lysophospholipase L2 (2-acylglycerophosphoethanolamine, n-C12:0) (EC 3.1.1.5), encoded by WP_036629102.1 or HMPREF1075_RS00605 or WP_005854073.1. MetaNetX MNXR94217.
- 2-Acyl-sn-glycero-3-phosphoethanolamine (n-C14:0) + H2O => sn-Glycero-3-phosphoethanolamine + H+ + tetradecanoate (n-C14:0) in the cytoplasm. Lysophospholipase L2 (2-acylglycerophosphoethanolamine, n-C14:0) (EC 3.1.1.5), encoded by HMPREF1075_RS00605 or WP_036629102.1 or WP_005854073.1. MetaNetX MNXR3312.
- 2-Acyl-sn-glycero-3-phosphoethanolamine (n-C14:1) + H2O => sn-Glycero-3-phosphoethanolamine + H+ + tetradecenoate (n-C14:1) in the cytoplasm. Lysophospholipase L2 (2-acylglycerophosphoethanolamine, n-C14:1) (EC 3.1.1.5), encoded by WP_005854073.1 or WP_036629102.1 or HMPREF1075_RS00605. MetaNetX MNXR94218.
- 2-Acyl-sn-glycero-3-phosphoethanolamine (n-C16:0) + H2O => sn-Glycero-3-phosphoethanolamine + H+ + Hexadecanoate (n-C16:0) in the cytoplasm. Lysophospholipase L2 (2-acylglycerophosphoethanolamine, n-C16:0) (EC 3.1.1.5), encoded by WP_005854073.1 or WP_036629102.1 or HMPREF1075_RS00605. MetaNetX MNXR69370.
- 2-Acyl-sn-glycero-3-phosphoethanolamine (n-C16:1) + H2O => sn-Glycero-3-phosphoethanolamine + H+ + Hexadecenoate (n-C16:1) in the cytoplasm. Lysophospholipase L2 (2-acylglycerophosphoethanolamine, n-C16:1) (EC 3.1.1.5), encoded by WP_005854073.1 or HMPREF1075_RS00605 or WP_036629102.1. MetaNetX MNXR94219.
- 2-Acyl-sn-glycero-3-phosphoethanolamine (n-C18:0) + H2O => sn-Glycero-3-phosphoethanolamine + H+ + octadecanoate (n-C18:0) in the cytoplasm. Lysophospholipase L2 (2-acylglycerophosphoethanolamine, n-C18:0) (EC 3.1.1.5), encoded by WP_005854073.1 or HMPREF1075_RS00605 or WP_036629102.1. MetaNetX MNXR69371.
- 2-Acyl-sn-glycero-3-phosphoethanolamine (n-C18:1) + H2O => sn-Glycero-3-phosphoethanolamine + H+ + octadecenoate (n-C18:1) in the cytoplasm. Lysophospholipase L2 (2-acylglycerophosphoethanolamine, n-C18:1) (EC 3.1.1.5), encoded by WP_005854073.1 or WP_036629102.1 or HMPREF1075_RS00605. MetaNetX MNXR94220.
- 2-Acyl-sn-glycero-3-phosphoglycerol (n-C12:0) + H2O => laurate + Glycerophosphoglycerol + H+ in the cytoplasm. Lysophospholipase L2 (2-acylglycerophosphoglycerol, n-C12:0) (EC 3.1.1.5), encoded by HMPREF1075_RS00605 or WP_036629102.1 or WP_005854073.1. MetaNetX MNXR94221.
- 2-Acyl-sn-glycero-3-phosphoglycerol (n-C14:0) + H2O => Glycerophosphoglycerol + H+ + tetradecanoate (n-C14:0) in the cytoplasm. Lysophospholipase L2 (2-acylglycerophosphoglycerol, n-C14:0) (EC 3.1.1.5), encoded by HMPREF1075_RS00605 or WP_036629102.1 or WP_005854073.1. MetaNetX MNXR94222.
- 2-Acyl-sn-glycero-3-phosphoglycerol (n-C14:1) + H2O => Glycerophosphoglycerol + H+ + tetradecenoate (n-C14:1) in the cytoplasm. Lysophospholipase L2 (2-acylglycerophosphoglycerol, n-C14:1) (EC 3.1.1.5), encoded by HMPREF1075_RS00605 or WP_036629102.1 or WP_005854073.1. MetaNetX MNXR94223.
- 2-Acyl-sn-glycero-3-phosphoglycerol (n-C16:0) + H2O => Glycerophosphoglycerol + H+ + Hexadecanoate (n-C16:0) in the cytoplasm. Lysophospholipase L2 (2-acylglycerophosphoglycerol, n-C16:0) (EC 3.1.1.5), encoded by HMPREF1075_RS00605 or WP_036629102.1 or WP_005854073.1. MetaNetX MNXR94224.
- 2-Acyl-sn-glycero-3-phosphoglycerol (n-C16:1) + H2O => Glycerophosphoglycerol + H+ + Hexadecenoate (n-C16:1) in the cytoplasm. Lysophospholipase L2 (2-acylglycerophosphoglycerol, n-C16:1) (EC 3.1.1.5), encoded by WP_005854073.1 or HMPREF1075_RS00605 or WP_036629102.1. MetaNetX MNXR94225.
- 2-Acyl-sn-glycero-3-phosphoglycerol (n-C18:0) + H2O => Glycerophosphoglycerol + H+ + octadecanoate (n-C18:0) in the cytoplasm. Lysophospholipase L2 (2-acylglycerophosphoglycerol, n-C18:0) (EC 3.1.1.5), encoded by WP_036629102.1 or HMPREF1075_RS00605 or WP_005854073.1. MetaNetX MNXR94226.
- 2-Acyl-sn-glycero-3-phosphoglycerol (n-C18:1) + H2O => Glycerophosphoglycerol + H+ + octadecenoate (n-C18:1) in the cytoplasm. Lysophospholipase L2 (2-acylglycerophosphoglycerol, n-C18:1) (EC 3.1.1.5), encoded by WP_005854073.1 or WP_036629102.1 or HMPREF1075_RS00605. MetaNetX MNXR94227.
- N-methylethanolaminium phosphate(1-) + CTP + H+ <=> CDP-N-methylethanolamine + Diphosphate in the cytoplasm. CTP:N-methylethanolamine-phosphate cytidylyltransferase, encoded by WP_005860971.1 or HMPREF1075_RS18235.
- CTP + O-phosphonatoethanaminium(1-) + H+ => CDP-ethanolamine(1-) + Diphosphate in the cytoplasm. Phosphoethanolamine Cytidyltransferase (EC 2.7.7.14), encoded by HMPREF1075_RS19590. Rhea 24595; KEGG R02038; MetaNetX MNXR102498.
- 1-alkyl 2-acylglycerol + CDP-ethanolamine(1-) + H+ => 1-alkyl 2-acylglycerol 3-phosphoethanolamine + CMP + H2O in the cytoplasm. Alkyl Acylglycerol Phosphoethanolamine Transferase, encoded by mraY [WP_005861367.1] or HMPREF1075_RS19240.